1358.1413 (emmamglass/ProbioticsAndWomensHealth): Ubiquinone and other terpenoid-quinone biosynthesis
Organism: Lactococcus lactis
21 reactions and 23 genes.
The model file names no subsystems; reactions are grouped by the subsystem or pathway that their identifiers have in BiGG, VMH, KEGG or MetaCyc, so a group may be only a fragment of its pathway.
Gene identifiers with a prefix, such as mdv:C5Q96_00430, appear to be sequence matches in KEGG and can belong to other species.

reaction | equation | compartment | EC | gene rule | PMID
Tyrosine Transaminase | 2-Oxoglutarate + L-Tyrosine <=> L-Glutamate + p-hydroxyphenylpyruvate | cytosol | 2.6.1.1, 2.6.1.5, 2.6.1.57 | mdv:C5Q96_00430 or llk:LLKF_1247 or nid:NPIRD3C_1728 or cku:UL82_00420 | -
R05614 | 2-Octaprenyl-3-methyl-5-hydroxy-6-methoxy-1,4-benzoquinone + S-Adenosyl-L-methionine <=> Ubiquinone-8 + S-Adenosyl-homocysteine + 3 H+ | cytosol | 2.1.1.64 | fte:Fluta_0220 or lcd:clem_07615 or pall:UYA_16940 | -
S-Adenosyl-L-Methionine:3-(All-Trans-Octaprenyl)Benzene-1,2-Diol 2-O-Methyltransferase | 2-Octaprenyl-6-hydroxyphenol + S-Adenosyl-L-methionine <=> 2-Octaprenyl-6-methoxyphenol + S-Adenosyl-homocysteine + H+ | cytosol | 2.1.1.222 | fte:Fluta_0220 or lcd:clem_07615 or pall:UYA_16940 | -
S-Adenosyl-L-Methionine:3-Polyprenylcatechol 1-O-Methyltransferase; | 3-Polyprenylcatechol + S-Adenosyl-L-methionine <=> 2-Polyprenyl-6-methoxyphenol + S-Adenosyl-homocysteine + H+ | cytosol | 2.1.1.-, 2.1.1.222 | fte:Fluta_0220 or lcd:clem_07615 or pall:UYA_16940 | -
R08781 | 2-Polyprenyl-3-methyl-5-hydroxy-6-methoxy-1,4-benzoquinone + S-Adenosyl-L-methionine <=> S-Adenosyl-homocysteine + Q | cytosol | 2.1.1.114, 2.1.1.64 | fte:Fluta_0220 or lcd:clem_07615 or pall:UYA_16940 | -
R08774 | 2-Polyprenyl-6-methoxy-1,4-benzoquinone + S-Adenosyl-L-methionine <=> 2-Polyprenyl-3-methyl-6-methoxy-1,4-benzoquinone + S-Adenosyl-homocysteine + H+ | cytosol | 2.1.1.201 | llk:LLKF_1828 or mbf:BHV42_06405 | -
S-Adenosyl-L-Methione:Demethylmenaquinone Methyltransferase | S-Adenosyl-L-methionine + 2dmmq7 <=> S-Adenosyl-homocysteine + H+ + mql7 | cytosol | 2.1.1.163 | llk:LLKF_1828 or mbf:BHV42_06405 | -
S-adenosyl-L-methione:demethylmenaquinol methyltransferase | Demethylmenaquinol + S-Adenosyl-L-methionine <=> S-Adenosyl-homocysteine + H+ + Menaquinol | cytosol | 2.1.1.163 | llk:LLKF_1828 or mbf:BHV42_06405 | -
Nadh:Menaquinone Oxidoreductase | mql7 + NADH + H+ <=> Menaquinol + NAD | cytosol | 1.6.5.2 | carg:RSJ17_07535 or llt:CVCAS_2199 or dgi:Desgi_2643 | -
RXN-2562 | delta-Tocopherol + S-Adenosyl-L-methionine => beta-Tocopherol + S-Adenosyl-homocysteine + H+ | cytosol | 2.1.1.95 | moc:BB934_00915 | -
S-adenosyl-L-methionine:gamma-tocopherol 5-O-methyltransferase | gamma-Tocopherol + S-Adenosyl-L-methionine => Vitamin E + S-Adenosyl-homocysteine + H+ | cytosol | 2.1.1.95 | moc:BB934_00915 | -
rxn03397_c | 2-Octaprenyl-6-methoxy-1,4-benzoquinone + S-Adenosyl-L-methionine => 2-Octaprenyl-3-methyl-6-methoxy-1,4-benzoquinone + S-Adenosyl-homocysteine + H+ | cytosol | 2.1.1.201 | llk:LLKF_1828 or mbf:BHV42_06405 | -
Menf | Chorismate <=> Isochorismate | cytosol | 5.4.4.2, 5.4.99.6 | lld:P620_04030 | -
Sephchc Synthase | Isochorismate + 2-Oxoglutarate + H+ => CO2 + 2-Succinyl-5-enolpyruvyl-6-hydroxy-3-cyclohexene-1-carboxylate | cytosol | 2.2.1.9 | llj:LG36_0713 | -
5-Enolpyruvoyl-6-Hydroxy-2-Succinylcyclohex-3-Ene-1-Carboxylate Pyruvate-Lyase [(1R,6R)-6-Hydroxy-2-Succinylcyclohexa-2,4-Diene-1-Carboxylate-Forming] | 2-Succinyl-5-enolpyruvyl-6-hydroxy-3-cyclohexene-1-carboxylate => SHCHC + Pyruvate | cytosol | 4.2.99.20 | lls:lilo_0662 | -
(1R,6R)-6-hydroxy-2-succinylcyclohexa-2,4-diene-1-carboxylate hydrolyase (2-succinylbenzoate-forming) | SHCHC => H2O + Succinylbenzoate | cytosol | 4.2.1.113 | lls:lilo_0659 | -
O-Succinylbenzoate:CoA ligase (AMP-forming) | Succinylbenzoate + ATP + CoA => Succinylbenzoyl-CoA + PPi + AMP + H+ | cytosol | 6.2.1.26 | lls:lilo_0660 | -
Naphthoate Synthase | Succinylbenzoyl-CoA + H+ <=> 1,4-Dihydroxy-2-naphthoyl-CoA + H2O | cytosol | 4.1.3.36 | lla:L0171 | -
1,4-dihydroxy-2-naphthoyl-CoA hydrolase | H2O + 1,4-Dihydroxy-2-naphthoyl-CoA => CoA + H+ + 1-4-Dihydroxy-2-naphthoate | cytosol | 3.1.2.28 | llc:LACR_0767 | -
rxn04673 | 1-4-Dihydroxy-2-naphthoate + Phytyl diphosphate => Demethylphylloquinone + CO2 + PPi + 2 H+ | cytosol | 2.5.1.- | llk:LLKF_0179 or lpg:BB562_09655 or esg:EsVE80_25340 | -
rxn04674 | S-Adenosyl-L-methionine + Demethylphylloquinone => Vitamin K1 + S-Adenosyl-homocysteine + H+ | cytosol | 2.1.1.163 | llk:LLKF_1828 or mbf:BHV42_06405 | -